Glutamate metabolism in an organism or community that the file does not name
Subsystem of iEB458 (Fxe/biomodels), a genome-scale metabolic model of an organism or community that the file does not name. It holds 3 reactions and 3 genes.

reaction | equation | compartment | EC | gene rule | PMID
glutamine synthetase | ATP + L Glutamate + Ammonium -> ADP + L Glutamine + H + Phosphate | cytosol | 6.3.1.2 | SGL52180 | -
glutaminase | L Glutamine + H2O -> L Glutamate + Ammonium | cytosol | 3.5.1.2 | SGL28450c | -
glutamate dehydrogenase NADP | L Glutamate + H2O + Nicotinamide adenine dinucleotide phosphate <-> 2 Oxoglutarate + H + Nicotinamide adenine dinucleotide phosphate reduced + Ammonium | cytosol | 1.4.1.4 | SGL04060 | -